MGYG000309618.gff (ParkinsonLab/ChickenGIT_modeling): putrescine degradation IV
Organism: an organism or community that the file does not name
3 reactions and 3 genes.

reaction | equation | compartment | EC | gene rule | PMID
3-aminopropanal:NAD+ oxidoreductase | 2 H+ + NADH + beta-Alanine <=> H2O + NAD + 3-Aminopropanal | cytosol | 1.2.1.3, 1.1.1.70 | MGYG000309618_13_11681_13096 or MGYG000309618_1_1378_86 | -
4-aminobutanal:NAD+ 1-oxidoreductase | H2O + NAD + 4-Aminobutanal => 2 H+ + NADH + GABA | cytosol | 1.2.1.3, 1.1.1.70 | MGYG000309618_13_11681_13096 or MGYG000309618_1_1378_86 | -
1-pyrroline dehydrogenase | 2 H2O + NAD + 1-Pyrroline => 2 H+ + NADH + GABA | cytosol | 1.2.1.19, 1.5.1.35 | MGYG000309618_13_11672_13105 | -